Path2Models BMID000000142107: Styrene degradation
Organism: Mycobacterium tuberculosis KZN 605
2 reactions and 5 genes.
The model assigns no subsystems; reactions are grouped by the KEGG pathway of their KEGG reaction, so a group may be only a fragment of its pathway. Arrows are two-way because the pipeline did not curate directions.

- H(+) + H2O + 2-phenylacetamide <=> H(+) + NH4(+) + phenylacetate in the intracellular. 2-phenylacetamide amidohydrolase (EC 3.5.1.4), encoded by TBXG_001073 or TBXG_001597 or TBXG_002698 or TBXG_003198 or TBXG_003403. KEGG R02540.
- H2O + acrylamide <=> acrylate + NH4(+) in the intracellular. R05551 (EC 3.5.1.4, 3.5.1.49), encoded by TBXG_001073 or TBXG_001597 or TBXG_002698 or TBXG_003198 or TBXG_003403. KEGG R05551.

Genes: TBXG_001073, TBXG_001597, TBXG_002698, TBXG_003198, TBXG_003403